Transport, periplasmatic in Escherichia coli P0302308 1 (part 2 of 6)
Subsystem of AGORA2 Escherichia coli P0302308 1, a genome-scale metabolic model of Escherichia coli P0302308 1, version 2.01. It holds 1136 reactions.

175. L-alanyl-L-aspartate transport via ABC system, periplasmatic (ALAASPabcpp)
   L-alanyl-L-aspartate [periplasm] + ATP [cytosol] + H2O [cytosol] → ADP [cytosol] + L-alanyl-L-aspartate [cytosol] + H+ [cytosol] + phosphate [cytosol]

176. L-alanyl-L-glutamine diffusion extracellular to periplasm (ALAGLNtex)
   L-alanyl-L-glutamine [extracellular space] ⇌ L-alanyl-L-glutamine [periplasm]

177. L-alanyl-L-glutamine transport via ABC system, periplasmatic (ALAGLNabcpp)
   L-alanyl-L-glutamine [periplasm] + ATP [cytosol] + H2O [cytosol] → ADP [cytosol] + L-alanyl-L-glutamine [cytosol] + H+ [cytosol] + phosphate [cytosol]

178. L-alanyl-L-glutamate diffusion extracellular to periplasm (ALAGLUtex)
   L-alanyl-L-glutamate [extracellular space] ⇌ L-alanyl-L-glutamate [periplasm]

179. L-alanyl-L-glutamate transport via ABC system, periplasmatic (ALAGLUabcpp)
   L-alanyl-L-glutamate [periplasm] + ATP [cytosol] + H2O [cytosol] → ADP [cytosol] + L-alanyl-L-glutamate [cytosol] + H+ [cytosol] + phosphate [cytosol]

180. L-alanylglycine diffusion extracellular to periplasm (ALAGLYtex)
   L-alanylglycine [extracellular space] ⇌ L-alanylglycine [periplasm]

181. L-alanylglycine transport via ABC system, periplasmatic (ALAGLYabcpp)
   L-alanylglycine [periplasm] + ATP [cytosol] + H2O [cytosol] → ADP [cytosol] + L-alanylglycine [cytosol] + H+ [cytosol] + phosphate [cytosol]

182. L-alanyl-L-histidine diffusion extracellular to periplasm (ALAHIStex)
   L-alanyl-L-histidine [extracellular space] ⇌ L-alanyl-L-histidine [periplasm]

183. L-alanyl-L-histidine transport via ABC system, periplasmatic (ALAHISabcpp)
   L-alanyl-L-histidine [periplasm] + ATP [cytosol] + H2O [cytosol] → ADP [cytosol] + L-alanyl-L-histidine [cytosol] + H+ [cytosol] + phosphate [cytosol]

184. L-alanyl-L-leucine diffusion extracellular to periplasm (ALALEUtex)
   L-alanyl-L-leucine [extracellular space] ⇌ L-alanyl-L-leucine [periplasm]

185. L-alanyl-L-leucine transport via ABC system, periplasmatic (ALALEUabcpp)
   L-alanyl-L-leucine [periplasm] + ATP [cytosol] + H2O [cytosol] → ADP [cytosol] + L-alanyl-L-leucine [cytosol] + H+ [cytosol] + phosphate [cytosol]

186. L-alanyl-L-threonine diffusion extracellular to periplasm (ALATHRtex)
   L-alanyl-L-threonine [extracellular space] ⇌ L-alanyl-L-threonine [periplasm]

187. L-alanyl-L-threonine transport via ABC system, periplasmatic (ALATHRabcpp)
   L-alanyl-L-threonine [periplasm] + ATP [cytosol] + H2O [cytosol] → ADP [cytosol] + L-alanyl-L-threonine [cytosol] + H+ [cytosol] + phosphate [cytosol]

188. D-alanine diffusion extracellular to periplasm (ALA_Dtex)
   D-alanine [extracellular space] ⇌ D-alanine [periplasm]

189. D-Alanine Transport via Proton Symport, periplasmatic (DALAt2rpp)
   D-alanine [periplasm] + H+ [periplasm] ⇌ D-alanine [cytosol] + H+ [cytosol]

190. L-alanine diffusion extracellular to periplasm (ALA_Ltex)
   L-alanine [extracellular space] ⇌ L-alanine [periplasm]

191. Transport of Alanine via Pat4, periplasmatic (ALAPAT4tepp)
   L-alanine [periplasm] ⇌ L-alanine [cytosol]

192. L-alanine transport in via proton symport, periplasmatic (ALAt2pp)
   L-alanine [periplasm] + H+ [periplasm] → L-alanine [cytosol] + H+ [cytosol]

193. Allantoin diffusion extracellular to periplasm (ALLTNtex)
   Allantoin [extracellular space] ⇌ Allantoin [periplasm]

194. Allatoin transport in via proton symport, periplasmatic (ALLTNt2rpp)
   Allantoin [periplasm] + H+ [periplasm] ⇌ Allantoin [cytosol] + H+ [cytosol]

195. 4-Hydroxyalprazolam Glucuronide diffusion extracellular to periplasm (ALPZ_4OH_GLCtex)
   4-Hydroxyalprazolam Glucuronide [extracellular space] ⇌ 4-Hydroxyalprazolam Glucuronide [periplasm]

196. Glucuronate transport in via proton symport 4-Hydroxyalprazolam Glucuronide, periplasmatic (ALPZ_4OH_GLCt2pp)
   4-Hydroxyalprazolam Glucuronide [periplasm] + H+ [periplasm] → 4-Hydroxyalprazolam Glucuronide [cytosol] + H+ [cytosol]

197. beta-glucuronidase reaction product export 4-Hydroxyalprazolam, periplasmatic (ALPZ_4OHtepp)
   4-Hydroxyalprazolam [cytosol] → 4-Hydroxyalprazolam [periplasm]

198. 4-Hydroxyalprazolam diffusion extracellular to periplasm (ALPZ_4OHtex)
   4-Hydroxyalprazolam [extracellular space] ⇌ 4-Hydroxyalprazolam [periplasm]

199. Alpha-Hydroxyalprazolam Glucuronide diffusion extracellular to periplasm (ALPZ_AOH_GLCtex)
   Alpha-Hydroxyalprazolam Glucuronide [extracellular space] ⇌ Alpha-Hydroxyalprazolam Glucuronide [periplasm]

200. Glucuronate transport in via proton symport Alpha-Hydroxyalprazolam Glucuronide, periplasmatic (ALPZ_AOH_GLCt2pp)
   Alpha-Hydroxyalprazolam Glucuronide [periplasm] + H+ [periplasm] → Alpha-Hydroxyalprazolam Glucuronide [cytosol] + H+ [cytosol]

201. beta-glucuronidase reaction product export Alpha-Hydroxyalprazolam, periplasmatic (ALPZ_AOHtepp)
   Alpha-Hydroxyalprazolam [cytosol] → Alpha-Hydroxyalprazolam [periplasm]

202. Alpha-Hydroxyalprazolam diffusion extracellular to periplasm (ALPZ_AOHtex)
   Alpha-Hydroxyalprazolam [extracellular space] ⇌ Alpha-Hydroxyalprazolam [periplasm]

203. Desmethylalfentanil Glucuronide (AM14 Glucuronide) diffusion extracellular to periplasm (AM14_GLCtex)
   Desmethylalfentanil Glucuronide (AM14 Glucuronide) [extracellular space] ⇌ Desmethylalfentanil Glucuronide (AM14 Glucuronide) [periplasm]

204. Glucuronate transport in via proton symport Desmethylalfentanil Glucuronide (AM14 Glucuronide), periplasmatic (AM14_GLCt2pp)
   Desmethylalfentanil Glucuronide (AM14 Glucuronide) [periplasm] + H+ [periplasm] → Desmethylalfentanil Glucuronide (AM14 Glucuronide) [cytosol] + H+ [cytosol]

205. beta-glucuronidase reaction product export Desmethylalfentanil (AM14), periplasmatic (AM14tepp)
   Desmethylalfentanil (AM14) [cytosol] → Desmethylalfentanil (AM14) [periplasm]

206. Desmethylalfentanil (AM14) diffusion extracellular to periplasm (AM14tex)
   Desmethylalfentanil (AM14) [extracellular space] ⇌ Desmethylalfentanil (AM14) [periplasm]

207. beta-glucuronidase reaction product export AM1c (cyclosporine), periplasmatic (AM1CCStepp)
   AM1c (cyclosporine) [cytosol] → AM1c (cyclosporine) [periplasm]

208. AM1c (cyclosporine) diffusion extracellular to periplasm (AM1CCStex)
   AM1c (cyclosporine) [extracellular space] ⇌ AM1c (cyclosporine) [periplasm]

209. AM1c-glucuronide (cyclosporine) diffusion extracellular to periplasm (AM1CGLCtex)
   AM1c-glucuronide (cyclosporine) [extracellular space] ⇌ AM1c-glucuronide (cyclosporine) [periplasm]

210. Glucuronate transport in via proton symport AM1c-glucuronide (cyclosporine), periplasmatic (AM1CGLCt2pp)
   AM1c-glucuronide (cyclosporine) [periplasm] + H+ [periplasm] → AM1c-glucuronide (cyclosporine) [cytosol] + H+ [cytosol]

211. N-(4-Hydroxyphenyl)Propanamide Glucuronide (AM5 Glucuronide) diffusion extracellular to periplasm (AM5_GLCtex)
   N-(4-Hydroxyphenyl)Propanamide Glucuronide (AM5 Glucuronide) [extracellular space] ⇌ N-(4-Hydroxyphenyl)Propanamide Glucuronide (AM5 Glucuronide) [periplasm]

212. Glucuronate transport in via proton symport N-(4-Hydroxyphenyl)Propanamide Glucuronide (AM5 Glucuronide), periplasmatic (AM5_GLCt2pp)
   N-(4-Hydroxyphenyl)Propanamide Glucuronide (AM5 Glucuronide) [periplasm] + H+ [periplasm] → N-(4-Hydroxyphenyl)Propanamide Glucuronide (AM5 Glucuronide) [cytosol] + H+ [cytosol]

213. beta-glucuronidase reaction product export N-(4-Hydroxyphenyl)Propanamide (AM5), periplasmatic (AM5tepp)
   N-(4-Hydroxyphenyl)Propanamide (AM5) [cytosol] → N-(4-Hydroxyphenyl)Propanamide (AM5) [periplasm]

214. N-(4-Hydroxyphenyl)Propanamide (AM5) diffusion extracellular to periplasm (AM5tex)
   N-(4-Hydroxyphenyl)Propanamide (AM5) [extracellular space] ⇌ N-(4-Hydroxyphenyl)Propanamide (AM5) [periplasm]

215. Desmethylnoralfentanil Glucuronide (AM6 Glucuronide) diffusion extracellular to periplasm (AM6_GLCtex)
   Desmethylnoralfentanil Glucuronide (AM6 Glucuronide) [extracellular space] ⇌ Desmethylnoralfentanil Glucuronide (AM6 Glucuronide) [periplasm]

216. Glucuronate transport in via proton symport Desmethylnoralfentanil Glucuronide (AM6 Glucuronide), periplasmatic (AM6_GLCt2pp)
   Desmethylnoralfentanil Glucuronide (AM6 Glucuronide) [periplasm] + H+ [periplasm] → Desmethylnoralfentanil Glucuronide (AM6 Glucuronide) [cytosol] + H+ [cytosol]

217. beta-glucuronidase reaction product export Desmethylnoralfentanil (AM6), periplasmatic (AM6tepp)
   Desmethylnoralfentanil (AM6) [cytosol] → Desmethylnoralfentanil (AM6) [periplasm]

218. Desmethylnoralfentanil (AM6) diffusion extracellular to periplasm (AM6tex)
   Desmethylnoralfentanil (AM6) [extracellular space] ⇌ Desmethylnoralfentanil (AM6) [periplasm]

219. Carboxylamiodarone Glucuronide (M19) diffusion extracellular to periplasm (AMIO_C_GLCtex)
   Carboxylamiodarone Glucuronide (M19) [extracellular space] ⇌ Carboxylamiodarone Glucuronide (M19) [periplasm]

220. Glucuronate transport in via proton symport Carboxylamiodarone Glucuronide (M19), periplasmatic (AMIO_C_GLCt2pp)
   Carboxylamiodarone Glucuronide (M19) [periplasm] + H+ [periplasm] → Carboxylamiodarone Glucuronide (M19) [cytosol] + H+ [cytosol]

221. beta-glucuronidase reaction product export Carboxylamiodarone (M12), periplasmatic (AMIO_Ctepp)
   Carboxylamiodarone (M12) [cytosol] → Carboxylamiodarone (M12) [periplasm]

222. Carboxylamiodarone (M12) diffusion extracellular to periplasm (AMIO_Ctex)
   Carboxylamiodarone (M12) [extracellular space] ⇌ Carboxylamiodarone (M12) [periplasm]

223. Amiodarone Glucuronide (M16) diffusion extracellular to periplasm (AMIO_GLCtex)
   Amiodarone Glucuronide (M16) [extracellular space] ⇌ Amiodarone Glucuronide (M16) [periplasm]

224. Glucuronate transport in via proton symport Amiodarone Glucuronide (M16), periplasmatic (AMIO_GLCt2pp)
   Amiodarone Glucuronide (M16) [periplasm] + H+ [periplasm] → Amiodarone Glucuronide (M16) [cytosol] + H+ [cytosol]

225. beta-glucuronidase reaction product export Amiodarone, periplasmatic (AMIOtepp)
   Amiodarone [cytosol] → Amiodarone [periplasm]

226. Amiodarone diffusion extracellular to periplasm (AMIOtex)
   Amiodarone [extracellular space] ⇌ Amiodarone [periplasm]

227. Amantadine M6 Glucuronide diffusion extracellular to periplasm (AMNTD_M6_GLCtex)
   Amantadine M6 Glucuronide [extracellular space] ⇌ Amantadine M6 Glucuronide [periplasm]

228. Glucuronate transport in via proton symport Amantadine M6 Glucuronide, periplasmatic (AMNTD_M6_GLCt2pp)
   Amantadine M6 Glucuronide [periplasm] + H+ [periplasm] → Amantadine M6 Glucuronide [cytosol] + H+ [cytosol]

229. beta-glucuronidase reaction product export Oxidation Product Of M3 M6, periplasmatic (AMNTD_M6tepp)
   Oxidation Product Of M3 M6 [cytosol] → Oxidation Product Of M3 M6 [periplasm]

230. Oxidation Product Of M3 M6 diffusion extracellular to periplasm (AMNTD_M6tex)
   Oxidation Product Of M3 M6 [extracellular space] ⇌ Oxidation Product Of M3 M6 [periplasm]

231. 4-Aminobenzoylglycine Glucuronide diffusion extracellular to periplasm (AMN_B_GLY_GLCtex)
   4-Aminobenzoylglycine Glucuronide [extracellular space] ⇌ 4-Aminobenzoylglycine Glucuronide [periplasm]

232. Glucuronate transport in via proton symport 4-Aminobenzoylglycine Glucuronide, periplasmatic (AMN_B_GLY_GLCt2pp)
   4-Aminobenzoylglycine Glucuronide [periplasm] + H+ [periplasm] → 4-Aminobenzoylglycine Glucuronide [cytosol] + H+ [cytosol]

233. beta-glucuronidase reaction product export 4-Aminobenzoylglycine, periplasmatic (AMN_B_GLYtepp)
   4-Aminobenzoylglycine [cytosol] → 4-Aminobenzoylglycine [periplasm]

234. 4-Aminobenzoylglycine diffusion extracellular to periplasm (AMN_B_GLYtex)
   4-Aminobenzoylglycine [extracellular space] ⇌ 4-Aminobenzoylglycine [periplasm]

235. 7-Amino Nitrozepam diffusion extracellular to periplasm (ANZPtex)
   7-Amino Nitrozepam [extracellular space] ⇌ 7-Amino Nitrozepam [periplasm]

236. L-arabinose diffusion extracellular to periplasm (ARAB_Ltex)
   L-arabinose [extracellular space] ⇌ L-arabinose [periplasm]

237. L-arabinose transport via ABC system, periplasmatic (ARBabcpp), EC 3.6.3.17
   L-arabinose [periplasm] + ATP [cytosol] + H2O [cytosol] → ADP [cytosol] + L-arabinose [cytosol] + H+ [cytosol] + phosphate [cytosol]

238. Arbutin diffusion extracellular to periplasm (ARBTtex)
   Arbutin [extracellular space] ⇌ Arbutin [periplasm]

239. arbutin transport via PEP:Pyr PTS, periplasmatic (ARBTptspp)
   Arbutin [periplasm] + Phosphoenolpyruvate [cytosol] → Arbutin 6-phosphate [cytosol] + Pyruvate [cytosol]

240. L-arginine diffusion extracellular to periplasm (ARG_Ltex)
   L-arginine [extracellular space] ⇌ L-arginine [periplasm]

241. Y+Lat2 Utilized Transport, periplasmatic (r1667pp)
   L-arginine [periplasm] + Ornithine [cytosol] ⇌ L-arginine [cytosol] + Ornithine [periplasm]

242. ornithine transport via ABC system, periplasmatic (ORNabcpp), EC 3.6.3.21
   ATP [cytosol] + H2O [cytosol] + Ornithine [periplasm] → ADP [cytosol] + H+ [cytosol] + Ornithine [cytosol] + phosphate [cytosol]

243. putrescine/ornithine antiporter, periplasmatic (PTRCORNt7pp)
   Ornithine [cytosol] + Putrescine [periplasm] ⇌ Ornithine [periplasm] + Putrescine [cytosol]

244. Ornithine diffusion extracellular to periplasm (ORNtex)
   Ornithine [extracellular space] ⇌ Ornithine [periplasm]

245. putrescine excretion (cytosol to extracellular), periplasmatic (PTRCtex2pp)
   Putrescine [cytosol] → Putrescine [periplasm]

246. Putrescine-ABC transport, periplasmatic (PTRCabcpp), EC 3.6.3.31
   ATP [cytosol] + H2O [cytosol] + Putrescine [periplasm] → ADP [cytosol] + H+ [cytosol] + phosphate [cytosol] + Putrescine [cytosol]

247. putrescine transport in via proton symport, periplasmatic (PTRCt2pp)
   H+ [periplasm] + Putrescine [periplasm] → H+ [cytosol] + Putrescine [cytosol]

248. Putrescine diffusion extracellular to periplasm (PTRCtex)
   Putrescine [extracellular space] ⇌ Putrescine [periplasm]

249. L-asparagine diffusion extracellular to periplasm (ASN_Ltex)
   L-asparagine [extracellular space] ⇌ L-asparagine [periplasm]

250. L-asparagine reversible transport via proton symport, periplasmatic (ASNt2rpp)
   L-asparagine [periplasm] + H+ [periplasm] ⇌ L-asparagine [cytosol] + H+ [cytosol]

251. arsenite diffusion extracellular to periplasm (ASO3tex)
   arsenite [extracellular space] ⇌ arsenite [periplasm]

252. arsenite transport via diffusion, periplasmatic (ASO3tpp)
   arsenite [periplasm] ⇌ arsenite [cytosol]

253. arsenate diffusion extracellular to periplasm (ASO4tex)
   arsenate [extracellular space] ⇌ arsenate [periplasm]

254. Arsenate transport via permease, periplasmatic (ASO4tpp)
   arsenate [periplasm] ⇌ arsenate [cytosol]

255. L-aspartate diffusion extracellular to periplasm (ASP_Ltex)
   L-aspartate [extracellular space] ⇌ L-aspartate [periplasm]

256. L-aspartate transport via ABC system, periplasmatic (ASPabcpp), EC 3.6.3.21
   L-aspartate [periplasm] + ATP [cytosol] + H2O [cytosol] → ADP [cytosol] + L-aspartate [cytosol] + H+ [cytosol] + phosphate [cytosol]

257. Aspartate transport via proton symport (2 H) irreversible, periplasmatic (ASPt2_2ipp)
   L-aspartate [periplasm] + 2 H+ [periplasm] → L-aspartate [cytosol] + 2 H+ [cytosol]

258. L-asparate transport via proton symport (3 H), periplasmatic (ASPt2_3pp)
   L-aspartate [periplasm] + 3 H+ [periplasm] → L-aspartate [cytosol] + 3 H+ [cytosol]

259. beta-glucuronidase reaction product export atorvastatin-acid, periplasmatic (ATVACIDtepp)
   atorvastatin-acid [cytosol] → atorvastatin-acid [periplasm]

260. atorvastatin-acid diffusion extracellular to periplasm (ATVACIDtex)
   atorvastatin-acid [extracellular space] ⇌ atorvastatin-acid [periplasm]

261. atorvastatin-acyl-glucuronide / G2 diffusion extracellular to periplasm (ATVACYLGLUCtex)
   atorvastatin-acyl-glucuronide / G2 [extracellular space] ⇌ atorvastatin-acyl-glucuronide / G2 [periplasm]

262. Glucuronate transport in via proton symport atorvastatin-acyl-glucuronide / G2, periplasmatic (ATVACYLGLUCt2pp)
   atorvastatin-acyl-glucuronide / G2 [periplasm] + H+ [periplasm] → atorvastatin-acyl-glucuronide / G2 [cytosol] + H+ [cytosol]

263. atorvastatin-ether-glucuronide -G1 diffusion extracellular to periplasm (ATVETHGLUCtex)
   atorvastatin-ether-glucuronide -G1 [extracellular space] ⇌ atorvastatin-ether-glucuronide -G1 [periplasm]

264. Glucuronate transport in via proton symport atorvastatin-ether-glucuronide -G1, periplasmatic (ATVETHGLUCt2pp)
   atorvastatin-ether-glucuronide -G1 [periplasm] + H+ [periplasm] → atorvastatin-ether-glucuronide -G1 [cytosol] + H+ [cytosol]

265. atorvastatin-lactone-ether-glucuronide / G3 diffusion extracellular to periplasm (ATVLACGLUCtex)
   atorvastatin-lactone-ether-glucuronide / G3 [extracellular space] ⇌ atorvastatin-lactone-ether-glucuronide / G3 [periplasm]

266. Glucuronate transport in via proton symport atorvastatin-lactone-ether-glucuronide / G3, periplasmatic (ATVLACGLUCt2pp)
   atorvastatin-lactone-ether-glucuronide / G3 [periplasm] + H+ [periplasm] → atorvastatin-lactone-ether-glucuronide / G3 [cytosol] + H+ [cytosol]

267. beta-glucuronidase reaction product export atorvastatin-lactone, periplasmatic (ATVLACtepp)
   atorvastatin-lactone [cytosol] → atorvastatin-lactone [periplasm]

268. atorvastatin-lactone diffusion extracellular to periplasm (ATVLACtex)
   atorvastatin-lactone [extracellular space] ⇌ atorvastatin-lactone [periplasm]

269. Bis-(P-Hydroxy-Phenyl)-Pyridyl-2-Methane Glucuronide diffusion extracellular to periplasm (BHPM_GLCtex)
   Bis-(P-Hydroxy-Phenyl)-Pyridyl-2-Methane Glucuronide [extracellular space] ⇌ Bis-(P-Hydroxy-Phenyl)-Pyridyl-2-Methane Glucuronide [periplasm]

270. Glucuronate transport in via proton symport Bis-(P-Hydroxy-Phenyl)-Pyridyl-2-Methane Glucuronide, periplasmatic (BHPM_GLCt2pp)
   Bis-(P-Hydroxy-Phenyl)-Pyridyl-2-Methane Glucuronide [periplasm] + H+ [periplasm] → Bis-(P-Hydroxy-Phenyl)-Pyridyl-2-Methane Glucuronide [cytosol] + H+ [cytosol]

271. beta-glucuronidase reaction product export (Bis-(P-Hydroxyphenyl)-Pyridyl-2-Methane, periplasmatic (BHPMtepp)
   (Bis-(P-Hydroxyphenyl)-Pyridyl-2-Methane [cytosol] → (Bis-(P-Hydroxyphenyl)-Pyridyl-2-Methane [periplasm]

272. (Bis-(P-Hydroxyphenyl)-Pyridyl-2-Methane diffusion extracellular to periplasm (BHPMtex)
   (Bis-(P-Hydroxyphenyl)-Pyridyl-2-Methane [extracellular space] ⇌ (Bis-(P-Hydroxyphenyl)-Pyridyl-2-Methane [periplasm]

273. beta-glucuronidase reaction product export BILR 355, periplasmatic (BILR_355tepp)
   BILR 355 [cytosol] → BILR 355 [periplasm]

274. BILR 355 diffusion extracellular to periplasm (BILR_355tex)
   BILR 355 [extracellular space] ⇌ BILR 355 [periplasm]

275. BILR M10 diffusion extracellular to periplasm (BILR_M10tex)
   BILR M10 [extracellular space] ⇌ BILR M10 [periplasm]

276. Glucuronate transport in via proton symport BILR M10, periplasmatic (BILR_M10t2pp)
   BILR M10 [periplasm] + H+ [periplasm] → BILR M10 [cytosol] + H+ [cytosol]

277. BILR M12 diffusion extracellular to periplasm (BILR_M12tex)
   BILR M12 [extracellular space] ⇌ BILR M12 [periplasm]

278. Glucuronate transport in via proton symport BILR M12, periplasmatic (BILR_M12t2pp)
   BILR M12 [periplasm] + H+ [periplasm] → BILR M12 [cytosol] + H+ [cytosol]

279. beta-glucuronidase reaction product export BILR M14, periplasmatic (BILR_M14tepp)
   BILR M14 [cytosol] → BILR M14 [periplasm]

280. BILR M14 diffusion extracellular to periplasm (BILR_M14tex)
   BILR M14 [extracellular space] ⇌ BILR M14 [periplasm]

281. BILR M15 diffusion extracellular to periplasm (BILR_M15tex)
   BILR M15 [extracellular space] ⇌ BILR M15 [periplasm]

282. Glucuronate transport in via proton symport BILR M15, periplasmatic (BILR_M15t2pp)
   BILR M15 [periplasm] + H+ [periplasm] → BILR M15 [cytosol] + H+ [cytosol]

283. BILR M16 diffusion extracellular to periplasm (BILR_M16tex)
   BILR M16 [extracellular space] ⇌ BILR M16 [periplasm]

284. Glucuronate transport in via proton symport BILR M16, periplasmatic (BILR_M16t2pp)
   BILR M16 [periplasm] + H+ [periplasm] → BILR M16 [cytosol] + H+ [cytosol]

285. beta-glucuronidase reaction product export BILR M7, periplasmatic (BILR_M7tepp)
   BILR M7 [cytosol] → BILR M7 [periplasm]

286. BILR M7 diffusion extracellular to periplasm (BILR_M7tex)
   BILR M7 [extracellular space] ⇌ BILR M7 [periplasm]

287. Bosentan Glucuronide diffusion extracellular to periplasm (BSN_GLCtex)
   Bosentan Glucuronide [extracellular space] ⇌ Bosentan Glucuronide [periplasm]

288. Glucuronate transport in via proton symport Bosentan Glucuronide, periplasmatic (BSN_GLCt2pp)
   Bosentan Glucuronide [periplasm] + H+ [periplasm] → Bosentan Glucuronide [cytosol] + H+ [cytosol]

289. beta-glucuronidase reaction product export Bosentan, periplasmatic (BSNtepp)
   Bosentan [cytosol] → Bosentan [periplasm]

290. Bosentan diffusion extracellular to periplasm (BSNtex)
   Bosentan [extracellular space] ⇌ Bosentan [periplasm]

291. Biotin diffusion extracellular to periplasm (BTNtex)
   Biotin [extracellular space] ⇌ Biotin [periplasm]

292. Biotin uptake via permease (reversible), periplasmatic (BTNT5rpp)
   Biotin [periplasm] ⇌ Biotin [cytosol]

293. butanesulfonate diffusion extracellular to periplasm (BUTSO3tex)
   butanesulfonate [extracellular space] ⇌ butanesulfonate [periplasm]

294. butanesulfonate transport via ABC system, periplasmatic (BUTSO3abcpp)
   ATP [cytosol] + butanesulfonate [periplasm] + H2O [cytosol] → ADP [cytosol] + butanesulfonate [cytosol] + H+ [cytosol] + phosphate [cytosol]

295. Benzamide transport via proton symport, periplasm (BZAMt2rpp)
   Benzamide [periplasm] + H+ [periplasm] ⇌ Benzamide [cytosol] + H+ [cytosol]

296. Benzoic Acid Glucuronide diffusion extracellular to periplasm (BZ_GLCtex)
   Benzoic Acid Glucuronide [extracellular space] ⇌ Benzoic Acid Glucuronide [periplasm]

297. Glucuronate transport in via proton symport Benzoic Acid Glucuronide, periplasmatic (BZ_GLCt2pp)
   Benzoic Acid Glucuronide [periplasm] + H+ [periplasm] → Benzoic Acid Glucuronide [cytosol] + H+ [cytosol]

298. beta-glucuronidase reaction product export Benzoate, periplasmatic (BZtepp)
   benzoate [cytosol] → benzoate [periplasm]

299. benzoate diffusion extracellular to periplasm (BZtex)
   benzoate [extracellular space] ⇌ benzoate [periplasm]

300. chenodeoxycholate diffusion extracellular to periplasm (C02528tex)
   chenodeoxycholate [extracellular space] ⇌ chenodeoxycholate [periplasm]

301. Bile acid transport, chenodeoxycholate, periplasmatic (BIACt2pp)
   chenodeoxycholate [periplasm] + H+ [periplasm] ⇌ chenodeoxycholate [cytosol] + H+ [cytosol]

302. calcium(2+) diffusion extracellular to periplasm (CA2tex), EC 3.6.3.8
   calcium(2+) [extracellular space] ⇌ calcium(2+) [periplasm]

303. Calcium transport via proton antiport, irreversible, periplasmatic (CAt4ipp)
   calcium(2+) [periplasm] + H+ [cytosol] → calcium(2+) [cytosol] + H+ [periplasm]

304. S-carboxy ibuprofen glucuronide diffusion extracellular to periplasm (CARIBUPGLU_Stex)
   S-carboxy ibuprofen glucuronide [extracellular space] ⇌ S-carboxy ibuprofen glucuronide [periplasm]

305. Glucuronate transport in via proton symport (in),S-carboxy ibuprofen glucuronide, periplasmatic (CARIBUPGLU_St2pp)
   S-carboxy ibuprofen glucuronide [periplasm] + H+ [periplasm] → S-carboxy ibuprofen glucuronide [cytosol] + H+ [cytosol]

306. beta-glucuronidase reaction product export,S-carboxy ibuprofen, periplasmatic (CARIBUP_Stepp)
   S-carboxy ibuprofen [cytosol] → S-carboxy ibuprofen [periplasm]

307. S-carboxy ibuprofen diffusion extracellular to periplasm (CARIBUP_Stex)
   S-carboxy ibuprofen [extracellular space] ⇌ S-carboxy ibuprofen [periplasm]

308. Cob(I)alamin diffusion extracellular to periplasm (CBL1tex)
   Cob(I)alamin [extracellular space] ⇌ Cob(I)alamin [periplasm]

309. Cob(1)alamin transport via ABC system, periplasmatic (CBL1abcpp), EC 3.6.3.33
   ATP [cytosol] + Cob(I)alamin [periplasm] + H2O [cytosol] → ADP [cytosol] + Cob(I)alamin [cytosol] + H+ [cytosol] + phosphate [cytosol]

310. Cobalamin secretion, periplasmatic (CBl1tepp)
   Cob(I)alamin [cytosol] → Cob(I)alamin [periplasm]

311. Cob(II)alamin diffusion extracellular to periplasm (CBL2tex)
   Cob(II)alamin [extracellular space] ⇌ Cob(II)alamin [periplasm]

312. Cob(II)alamin transport via ABC system, periplasmatic (CBL2abcpp)
   ATP [cytosol] + Cob(II)alamin [periplasm] + H2O [cytosol] → ADP [cytosol] + Cob(II)alamin [cytosol] + H+ [cytosol] + phosphate [cytosol]

313. Carbamazepine Glucuronide diffusion extracellular to periplasm (CBZ_GLCtex)
   Carbamazepine Glucuronide [extracellular space] ⇌ Carbamazepine Glucuronide [periplasm]

314. Glucuronate transport in via proton symport Carbamazepine Glucuronide, periplasmatic (CBZ_GLCt2pp)
   Carbamazepine Glucuronide [periplasm] + H+ [periplasm] → Carbamazepine Glucuronide [cytosol] + H+ [cytosol]

315. beta-glucuronidase reaction product export Carbamazepine, periplasmatic (CBZtepp)
   Carbamazepine [cytosol] → Carbamazepine [periplasm]

316. Carbamazepine diffusion extracellular to periplasm (CBZtex)
   Carbamazepine [extracellular space] ⇌ Carbamazepine [periplasm]

317. cadmium transport out via ABC system, periplasmatic (CD2abc1pp)
   ATP [cytosol] + Cadmium [cytosol] + H2O [cytosol] → ADP [cytosol] + Cadmium [periplasm] + H+ [cytosol] + phosphate [cytosol]

318. Cadmium diffusion extracellular to periplasm (CD2tex)
   Cadmium [extracellular space] ⇌ Cadmium [periplasm]

319. CD6168 Glucuronide diffusion extracellular to periplasm (CD6168_GLCtex)
   CD6168 Glucuronide [extracellular space] ⇌ CD6168 Glucuronide [periplasm]

320. Glucuronate transport in via proton symport CD6168 Glucuronide, periplasmatic (CD6168_GLCt2pp)
   CD6168 Glucuronide [periplasm] + H+ [periplasm] → CD6168 Glucuronide [cytosol] + H+ [cytosol]

321. beta-glucuronidase reaction product export CD6168, periplasmatic (CD6168tepp)
   CD6168 [cytosol] → CD6168 [periplasm]

322. CD6168 diffusion extracellular to periplasm (CD6168tex)
   CD6168 [extracellular space] ⇌ CD6168 [periplasm]

323. cellobiose diffusion extracellular to periplasm (CELLBtex)
   cellobiose [extracellular space] ⇌ cellobiose [periplasm]

324. cellobiose transport via PEPPyr PTS, periplasmatic (CELBptspp)
   cellobiose [periplasm] + Phosphoenolpyruvate [cytosol] → 6-Phospho-beta-D-glucosyl-(1,4)-D-glucose [cytosol] + Pyruvate [cytosol]

325. L-cysteinylglycine diffusion extracellular to periplasm (CGLYtex)
   L-cysteinylglycine [extracellular space] ⇌ L-cysteinylglycine [periplasm]

326. L-cysteinylglycine transport via ABC system, periplasmatic (CGLYabcpp)
   ATP [cytosol] + L-cysteinylglycine [periplasm] + H2O [cytosol] → ADP [cytosol] + L-cysteinylglycine [cytosol] + H+ [cytosol] + phosphate [cytosol]

327. Chloramphenicol 3-Glucuronide diffusion extracellular to periplasm (CHLPHNCL_GLCtex)
   Chloramphenicol 3-Glucuronide [extracellular space] ⇌ Chloramphenicol 3-Glucuronide [periplasm]

328. Glucuronate transport in via proton symport Chloramphenicol 3-Glucuronide, periplasmatic (CHLPHNCL_GLCt2pp)
   Chloramphenicol 3-Glucuronide [periplasm] + H+ [periplasm] → Chloramphenicol 3-Glucuronide [cytosol] + H+ [cytosol]

329. beta-glucuronidase reaction product export Chloramphenicol, periplasmatic (CHLPHNCLtepp)
   Chloramphenicol [cytosol] → Chloramphenicol [periplasm]

330. Chloramphenicol diffusion extracellular to periplasm (CHLPHNCLtex)
   Chloramphenicol [extracellular space] ⇌ Chloramphenicol [periplasm]

331. Cholate diffusion extracellular to periplasm (CHOLATEtex)
   Cholate [extracellular space] ⇌ Cholate [periplasm]

332. Bile acid transport, cholate, periplasmatic (BIACt1pp)
   Cholate [periplasm] + H+ [periplasm] ⇌ Cholate [cytosol] + H+ [cytosol]

333. Choline diffusion extracellular to periplasm (CHOLtex)
   Choline [extracellular space] ⇌ Choline [periplasm]

334. choline transport via proton symport, reversible, periplasmatic (CHLt2rpp)
   Choline [periplasm] + H+ [periplasm] ⇌ Choline [cytosol] + H+ [cytosol]

335. Citrate diffusion extracellular to periplasm (CITtex)
   Citrate [extracellular space] ⇌ Citrate [periplasm]

336. Citrate transport via succinate antiport, periplasmatic (CITt7pp)
   Citrate [periplasm] + Succinate [cytosol] ⇌ Citrate [cytosol] + Succinate [periplasm]

337. succinate transport via proton symport (2 H), periplasmatic (SUCCt2_2pp)
   2 H+ [periplasm] + Succinate [periplasm] → 2 H+ [cytosol] + Succinate [cytosol]

338. Succinate transport via diffusion, periplasmatic (SUCCtpp)
   Succinate [cytosol] ⇌ Succinate [periplasm]

339. Succintate transport via proton symport (3 H), periplasmatic (SUCCt2_3pp)
   3 H+ [periplasm] + Succinate [periplasm] → 3 H+ [cytosol] + Succinate [cytosol]

340. Succinate diffusion extracellular to periplasm (SUCCtex)
   Succinate [extracellular space] ⇌ Succinate [periplasm]

341. iron (III) dicitrate transport via ABC system, periplasmatic (FEDCabcpp)
   ATP [cytosol] + 2 Citrate [periplasm] + Fe3+ [periplasm] + H2O [cytosol] → ADP [cytosol] + 2 Citrate [cytosol] + Fe3+ [cytosol] + H+ [cytosol] + phosphate [cytosol]

342. Carboxycelecoxib Glucuronide diffusion extracellular to periplasm (CLCXB_C_GLCtex)
   Carboxycelecoxib Glucuronide [extracellular space] ⇌ Carboxycelecoxib Glucuronide [periplasm]

343. Glucuronate transport in via proton symport Carboxycelecoxib Glucuronide, periplasmatic (CLCXB_C_GLCt2pp)
   Carboxycelecoxib Glucuronide [periplasm] + H+ [periplasm] → Carboxycelecoxib Glucuronide [cytosol] + H+ [cytosol]

344. beta-glucuronidase reaction product export Carboxycelecoxib, periplasmatic (CLCXB_Ctepp)
   Carboxycelecoxib [cytosol] → Carboxycelecoxib [periplasm]

345. Carboxycelecoxib diffusion extracellular to periplasm (CLCXB_Ctex)
   Carboxycelecoxib [extracellular space] ⇌ Carboxycelecoxib [periplasm]

346. Celecoxib Glucuronide diffusion extracellular to periplasm (CLCXB_GLCtex)
   Celecoxib Glucuronide [extracellular space] ⇌ Celecoxib Glucuronide [periplasm]

347. Glucuronate transport in via proton symport Celecoxib Glucuronide, periplasmatic (CLCXB_GLCt2pp)
   Celecoxib Glucuronide [periplasm] + H+ [periplasm] → Celecoxib Glucuronide [cytosol] + H+ [cytosol]

348. beta-glucuronidase reaction product export Celecoxib, periplasmatic (CLCXBtepp)
   Celecoxib [cytosol] → Celecoxib [periplasm]

349. Celecoxib diffusion extracellular to periplasm (CLCXBtex)
   Celecoxib [extracellular space] ⇌ Celecoxib [periplasm]

350. beta-glucuronidase reaction product export Clopidogrel Carboxylic Acid, periplasmatic (CLOBI_Ctepp)
   Clopidogrel Carboxylic Acid [cytosol] → Clopidogrel Carboxylic Acid [periplasm]

351. Clopidogrel Carboxylic Acid diffusion extracellular to periplasm (CLOBI_Ctex)
   Clopidogrel Carboxylic Acid [extracellular space] ⇌ Clopidogrel Carboxylic Acid [periplasm]

352. Clopidogrel Acyl-Beta-D-Glucuronide diffusion extracellular to periplasm (CLOBI_GLCtex)
   Clopidogrel Acyl-Beta-D-Glucuronide [extracellular space] ⇌ Clopidogrel Acyl-Beta-D-Glucuronide [periplasm]

353. Glucuronate transport in via proton symport Clopidogrel Acyl-Beta-D-Glucuronide, periplasmatic (CLOBI_GLCt2pp)
   Clopidogrel Acyl-Beta-D-Glucuronide [periplasm] + H+ [periplasm] → Clopidogrel Acyl-Beta-D-Glucuronide [cytosol] + H+ [cytosol]

354. Chloride diffusion extracellular to periplasm (CLtex)
   Chloride [extracellular space] ⇌ Chloride [periplasm]

355. Major Facilitator(MFS) TCDB:2.A.1.14.6, periplasmatic (r2137pp)
   Chloride [periplasm] ⇌ Chloride [cytosol]

356. carbon dioxide diffusion extracellular to periplasm (CO2tex)
   CO2 [extracellular space] ⇌ CO2 [periplasm]

357. CO2 Transporter via Diffusion, periplasmatic (CO2tpp)
   CO2 [periplasm] ⇌ CO2 [cytosol]

358. Co2+ diffusion extracellular to periplasm (COBALT2tex)
   Co2+ [extracellular space] ⇌ Co2+ [periplasm]

359. cobalt transport in/out via permease (no H+), periplasmatic (COBALTt5pp)
   Co2+ [cytosol] ⇌ Co2+ [periplasm]

360. L-Carnitine diffusion extracellular to periplasm (CRNtex)
   L-Carnitine [extracellular space] ⇌ L-Carnitine [periplasm]

361. Carnitine/butyrobetaine antiporter, periplasmatic (CRNt7pp)
   L-Carnitine [periplasm] + gamma-butyrobetaine [cytosol] ⇌ L-Carnitine [cytosol] + gamma-butyrobetaine [periplasm]

362. gamma-butyrobetaine diffusion extracellular to periplasm (GBBTNtex)
   gamma-butyrobetaine [extracellular space] ⇌ gamma-butyrobetaine [periplasm]

363. beta-glucuronidase reaction product export cerivastatin-M1, periplasmatic (CRVSM1tepp)
   cerivastatin-M1 [cytosol] → cerivastatin-M1 [periplasm]

364. cerivastatin-M1 diffusion extracellular to periplasm (CRVSM1tex)
   cerivastatin-M1 [extracellular space] ⇌ cerivastatin-M1 [periplasm]

365. beta-glucuronidase reaction product export cerivastatin-M23, periplasmatic (CRVSM23tepp)
   cerivastatin-M23 [cytosol] → cerivastatin-M23 [periplasm]

366. cerivastatin-M23 diffusion extracellular to periplasm (CRVSM23tex)
   cerivastatin-M23 [extracellular space] ⇌ cerivastatin-M23 [periplasm]

367. cytosine diffusion extracellular to periplasm (CSNtex)
   cytosine [extracellular space] ⇌ cytosine [periplasm]

368. cytosine transport in via proton symport, periplasmatic (CSNt2pp)
   cytosine [periplasm] + H+ [periplasm] → cytosine [cytosol] + H+ [cytosol]

369. crotonobetaine diffusion extracellular to periplasm (CTBTtex)
   crotonobetaine [extracellular space] ⇌ crotonobetaine [periplasm]